AGORA2 Clostridium tyrobutyricum DSM 2637: Drug metabolism
Organism: Clostridium tyrobutyricum DSM 2637
5 reactions and 3 genes.

- 5,6-Dihydro-5-fluorouracil + NADP+ <=> 5-Fluorouracil + H+ + NADPH in the cytosol. Dihydrouracil Dehydrogenase (NADP) (5,6-dihydro-fluorouracil), encoded by 1121342.4.1443_36.peg.
- Chloramphenicol + H+ + NADPH <=> H2O + NADP+ + Nitrosochloramphenicol in the cytosol. Chloramphenicol Microbiota nitroreduction, encoded by 1121342.4.2167.peg.
- Clonazepam + 3 H+ + 3 NADPH <=> 7-Aminoclonazepam + 2 H2O + 3 NADP+ in the cytosol. Clonazepam Microbiota nitroreduction, encoded by 1121342.4.2167.peg.
- Gemcitabine + H2O + H+ => 2,2-Difluorodeoxyuridine + Ammonium in the cytosol. Cytidine Deaminase (Gemcitabine), encoded by 1121342.4.2236.peg.
- 3 H+ + 3 NADPH + Nitrazepam, Benzalin, Neozepam <=> 7-Amino Nitrozepam + 2 H2O + 3 NADP+ in the cytosol. Nitrazepam Microbiota nitroreduction, encoded by 1121342.4.2167.peg.